Organism: Bos taurus
Category: Metabolic

Summary:
A triglyceride (TG, triacylglycerol, TAG, or triacylglyceride) is an ester derived from glycerol and three fatty acids. Triglycerides are the main constituents of body fat in humans and other animals, as well as vegetable fat. They are also present in the blood to enable the bidirectional transference of adipose fat and blood glucose from the liver, and are a major component of human skin oils (Wikipedia). De novo biosynthesis of triglycerides is also known as the phosphatidic acid pathway, and it is mainly associated with the liver and adipose tissue. All membrane-localized enzymes are coloured dark green in the image. First, dihydroxyacetone phosphate (or glycerone phosphate) from glycolysis is used by the cytosolic enzyme glycerol-3-phosphate dehydrogenase [NAD(+)] to synthesize sn-glycerol 3-phosphate. Second, the mitochondrial outer membrane enzyme glycerol-3-phosphate acyltransferase esterifies an acyl-group to the sn-1 position of sn-glycerol 3-phosphate to form 1-acyl-sn-glycerol 3-phosphate (lysophosphatidic acid or LPA). The next three steps are localized to the endoplasmic reticulum membrane. The enzyme 1-acyl-sn-glycerol-3-phosphate acyltransferase converts LPA into phosphatidic acid (1,2-diacyl-sn-glycerol 3-phosphate) by esterifying an acyl-group to the sn-2 position of the glycerol backbone. Next, magnesium-dependent phosphatidate phosphatase catalyzes the conversion of phosphatidic acid into diacylglycerol. Last, the enzyme diacylglycerol O-acyltransferase synthesizes triacylglycerol from diacylglycerol and a fatty acyl-CoA.

Proteins:
Glycerol-3-phosphate dehydrogenase [NAD(+)], cytoplasmic (GPD1, Q5EA88); Dihydroxyacetone phosphate acyltransferase (GNPAT, A4IF87); Lipin 1 (LPIN1, E1BPE8); Diacylglycerol O-acyltransferase 1 (DGAT1, Q8MK44); 1-acyl-sn-glycerol-3-phosphate acyltransferase alpha (AGPAT1, Q95JH2)

Metabolites:
Coenzyme A; DG(i-20:0/i-22:0/0:0); Dihydroxyacetone phosphate; Glycerol 3-phosphate; Hydrogen Ion; Isodocosanoyl-CoA; Isoeicosanoyl-CoA; LPA(i-20:0/0:0); NAD; NADH; PA(i-20:0/i-22:0); Phosphate; TG(i-20:0/i-22:0/i-22:0); Water

Reactions:
1. NADH + Dihydroxyacetone phosphate + Hydrogen Ion => NAD + Glycerol 3-phosphate; catalysed by Glycerol-3-phosphate dehydrogenase [NAD(+)], cytoplasmic (GPD1)
2. Isoeicosanoyl-CoA + Glycerol 3-phosphate => Coenzyme A + LPA(i-20:0/0:0); catalysed by Dihydroxyacetone phosphate acyltransferase (GNPAT)
3. Transport: LPA(i-20:0/0:0) [Mitochondrial Outer Membrane] => LPA(i-20:0/0:0) [Endoplasmic Reticulum Membrane]
4. LPA(i-20:0/0:0) + Isodocosanoyl-CoA => Coenzyme A + PA(i-20:0/i-22:0); catalysed by 1-acyl-sn-glycerol-3-phosphate acyltransferase alpha (AGPAT1)
5. Water + PA(i-20:0/i-22:0) => DG(i-20:0/i-22:0/0:0) + Phosphate; catalysed by Lipin 1 (LPIN1)
6. Isodocosanoyl-CoA + DG(i-20:0/i-22:0/0:0) => Coenzyme A + TG(i-20:0/i-22:0/i-22:0); catalysed by Diacylglycerol O-acyltransferase 1 (DGAT1)

Linked pathways:
Glycolysis via Dihydroxyacetone phosphate

Pathway: De Novo Triacylglycerol Biosynthesis TG(i-20:0/i-22:0/i-22:0) (SMP0111273, PW112316)